Metabolic pathways - Leisingera sp. M523 (part 8 of 8)
KEGG pathway leim01100
Organism: Leisingera sp. M523 (Prokaryotes > Bacteria > Alphaproteobacteria > Leisingera)
Genes are placed on KEGG's reference pathway by orthology. The organism may not use every step.

## Further reactions
* R-S-Cysteinylglycine <=> S-Substituted L-cysteine. R-S-Cysteinylglycine + H2O <=> S-Substituted L-cysteine + Glycine (R04951, EC 3.4.11.1, 3.4.11.2). Catalysed by leucyl aminopeptidase: K3557_06475, K3557_20225; aminopeptidase N: pepN.
* Glutathione disulfide <=> Glutathione. 2 Glutathione + NADP+ <=> Glutathione disulfide + NADPH + H+ (R00115, EC 1.8.1.7). Catalysed by glutathione reductase (NADPH): gor (K3557_04790).
* Glutathione <=> 5-Oxoproline + Cys-Gly. Glutathione <=> Cys-Gly + 5-Oxoproline (R11861, EC 4.3.2.7). Catalysed by glutathione-specific gamma-glutamylcyclotransferase: K3557_03875.
* Glutathione disulfide <=> Glutathione. 2 Glutathione + ROOH <=> Glutathione disulfide + H2O + ROH (R12578, EC 1.11.1.27). Catalysed by glutaredoxin/glutathione-dependent peroxiredoxin: K3557_15980.
* L-Fuculose 1-phosphate <=> Glycerone phosphate. L-Fuculose 1-phosphate <=> Glycerone phosphate + (S)-Lactaldehyde (R02262, EC 4.1.2.17). Catalysed by L-fuculose-phosphate aldolase: K3557_08480.
* (R)-2,3-Dihydroxypropane-1-sulfonate <=> (2R)-3-Sulfolactate. (R)-2,3-Dihydroxypropane-1-sulfonate + 2 NAD+ + H2O <=> (2R)-3-Sulfolactate + 2 NADH + 2 H+ (R09545, EC 1.1.1.308). Catalysed by sulfopropanediol 3-dehydrogenase: hisD (K3557_02315).
* Nitroalkane <=> Nitrite. Ethylnitronate + Oxygen + Reduced FMN <=> Acetaldehyde + Nitrite + FMN + H2O (R00025, EC 1.13.12.16). Catalysed by nitronate monooxygenase: K3557_00640.
* Peptide <=> L-Proline. Peptide + H2O <=> L-Proline + Peptide (R00135, EC 3.4.11.5). Catalysed by proline iminopeptidase: pip (K3557_19005).
* (R)-Malate <=> Pyruvate. (R)-Malate + NAD+ <=> Pyruvate + CO2 + NADH + H+ (R00215, EC 1.1.1.83). Catalysed by tartrate dehydrogenase/decarboxylase / D-malate dehydrogenase: K3557_01805.
* 4-Hydroxy-2-oxoglutarate <=> Glyoxylate. 4-Hydroxy-2-oxoglutarate <=> Pyruvate + Glyoxylate (R00470, EC 4.1.3.42). Catalysed by 2-dehydro-3-deoxyphosphogluconate aldolase / (4S)-4-hydroxy-2-oxoglutarate aldolase: eda.
* ITP <=> IMP. ITP + H2O <=> IMP + Diphosphate (R00720, EC 3.6.1.66). Catalysed by XTP/dITP diphosphohydrolase: rdgB; nucleoside triphosphate diphosphatase: mazG.
* ITP <=> IDP. ATP + IDP <=> ADP + ITP (R00722, EC 2.7.4.6). Catalysed by nucleoside-diphosphate kinase: ndk.
* Ethanol <=> Acetaldehyde. Ethanol + NAD+ <=> Acetaldehyde + NADH + H+ (R00754, EC 1.1.1.1). Catalysed by alcohol dehydrogenase: K3557_01850; S-(hydroxymethyl)glutathione dehydrogenase / alcohol dehydrogenase: K3557_02535.
* D-Ribose <=> D-Ribose 5-phosphate. ATP + D-Ribose <=> ADP + D-Ribose 5-phosphate (R01051, EC 2.7.1.15). Catalysed by ribokinase: K3557_18850.
* ADP-ribose <=> D-Ribose 5-phosphate. ADP-ribose + H2O <=> AMP + D-Ribose 5-phosphate (R01054, EC 3.6.1.13, 3.6.1.-). Catalysed by ADP-ribose diphosphatase: K3557_07200.
* O-Acetyl-L-homoserine <=> L-Homocysteine. O-Acetyl-L-homoserine + Hydrogen sulfide <=> L-Homocysteine + Acetate (R01287, EC 2.5.1.49). Catalysed by O-acetylhomoserine (thiol)-lyase: K3557_12160.
* Phenyllactate <=> Phenylpyruvate. Phenyllactate + NAD+ <=> Phenylpyruvate + NADH + H+ (R01370, EC 1.1.1.237). Catalysed by hydroxycarboxylate dehydrogenase B: K3557_13845.
* Phenyllactate <=> Phenylpyruvate. Phenyllactate + NADP+ <=> Phenylpyruvate + NADPH + H+ (R01371, EC 1.1.1.237). Catalysed by hydroxycarboxylate dehydrogenase B: K3557_13845.
* Acyl-[acyl-carrier protein] <=> trans-2,3-Dehydroacyl-[acyl-carrier protein]. Acyl-[acyl-carrier protein] + NADP+ <=> trans-2,3-Dehydroacyl-[acyl-carrier protein] + NADPH + H+ (R01404, EC 1.3.1.10). Catalysed by enoyl-[acyl-carrier protein] reductase I: fabI, K3557_15425.
* 5-Methylcytosine <=> Thymine. 5-Methylcytosine + H2O <=> Thymine + Ammonia (R01411, EC 3.5.4.1). Catalysed by cytosine/creatinine deaminase: K3557_05695.
* Cob(I)alamin <=> Cobamide coenzyme. ATP + Cob(I)alamin <=> Triphosphate + Cobamide coenzyme (R01492, EC 2.5.1.17). Catalysed by cob(I)alamin adenosyltransferase: K3557_16895; cob(I)alamin adenosyltransferase: cobO.
* Deoxycytidine <=> dCMP. dCMP + H2O <=> Deoxycytidine + Orthophosphate (R01664, EC 3.1.3.5, 3.1.3.89). Catalysed by 5'-nucleotidase: K3557_12995; 5'/3'-nucleotidase: surE; 5'-nucleotidase: K3557_04900, K3557_18635; 5'-nucleotidase / UDP-sugar diphosphatase: K3557_09940.
* Pyridoxal <=> Pyridoxamine. Pyridoxamine + H2O + Oxygen <=> Pyridoxal + Ammonia + Hydrogen peroxide (R01710, EC 1.4.3.5). Catalysed by pyridoxamine 5'-phosphate oxidase: pdxH.
* Pyridoxal <=> Pyridoxine. Pyridoxine + Oxygen <=> Pyridoxal + Hydrogen peroxide (R01711, EC 1.4.3.5). Catalysed by pyridoxamine 5'-phosphate oxidase: pdxH.
* (R)-S-Lactoylglutathione <=> (R)-Lactate. (R)-S-Lactoylglutathione + H2O <=> Glutathione + (R)-Lactate (R01736, EC 3.1.2.6). Catalysed by hydroxyacylglutathione hydrolase: gloB (K3557_03900).
* O-Acetyl-L-homoserine <=> L-Homoserine. Acetyl-CoA + L-Homoserine <=> CoA + O-Acetyl-L-homoserine (R01776, EC 2.3.1.31). Catalysed by homoserine O-succinyltransferase/O-acetyltransferase: metA.
* O-Acetyl-L-homoserine <=> L-Homocysteine. O-Acetyl-L-homoserine + Thiosulfate + Thioredoxin + H+ <=> L-Homocysteine + Sulfite + Thioredoxin disulfide + Acetate (R02026). Catalysed by O-acetylhomoserine (thiol)-lyase: K3557_12160.
* Imidazole-4-acetaldehyde <=> Imidazole-4-acetate. Imidazole-4-acetaldehyde + NAD+ + H2O <=> Imidazole-4-acetate + NADH + H+ (R04065, EC 1.2.1.3). Catalysed by aldehyde dehydrogenase (NAD+): K3557_17745, K3557_17800, K3557_19870.
* Nicotinamide-beta-riboside <=> Nicotinamide. Nicotinamide-beta-riboside + Orthophosphate <=> Nicotinamide + alpha-D-Ribose 1-phosphate (R02294, EC 2.4.2.1). Catalysed by purine-nucleoside phosphorylase: deoD.
* Nicotinamide-beta-riboside <=> Nicotinamide D-ribonucleotide. Nicotinamide D-ribonucleotide + H2O <=> Nicotinamide-beta-riboside + Orthophosphate (R02323, EC 3.1.3.5). Catalysed by 5'-nucleotidase: K3557_12995; 5'/3'-nucleotidase: surE; 5'-nucleotidase / UDP-sugar diphosphatase: K3557_09940.
* Nicotinamide D-ribonucleotide <=> NAD+. NAD+ + H2O <=> AMP + Nicotinamide D-ribonucleotide (R00103, EC 3.6.1.22, 3.6.1.9). Catalysed by NAD+ diphosphatase: nudC; nucleoside triphosphate diphosphatase: mazG.
* Nicotinamide D-ribonucleotide <=> NAD+. ATP + Nicotinamide D-ribonucleotide <=> Diphosphate + NAD+ (R00137, EC 2.7.7.1, 2.7.7.18). Catalysed by nicotinate-nucleotide adenylyltransferase: K3557_01175; bifunctional NMN adenylyltransferase/nudix hydrolase: K3557_16430.
* Nicotinamide D-ribonucleotide <=> Nicotinamide. Nicotinamide D-ribonucleotide + Diphosphate <=> Nicotinamide + 5-Phospho-alpha-D-ribose 1-diphosphate (R01271, EC 2.4.2.12). Catalysed by nicotinamide phosphoribosyltransferase: K3557_16425.
* Nicotinamide D-ribonucleotide <=> Nicotinate D-ribonucleotide. Nicotinamide D-ribonucleotide + H2O <=> Nicotinate D-ribonucleotide + Ammonia (R02322, EC 3.5.1.42). Catalysed by nicotinamide-nucleotide amidase: K3557_09135.
* Deoxycytidine <=> Deoxyuridine. Deoxycytidine + H2O <=> Deoxyuridine + Ammonia (R02485, EC 3.5.4.5). Catalysed by cytidine deaminase: K3557_10065.
* Deoxyuridine <=> dUMP. ATP + Deoxyuridine <=> ADP + dUMP (R02099, EC 2.7.1.21). Catalysed by thymidine kinase: K3557_04295.
* Deoxyuridine <=> dUMP. dUMP + H2O <=> Deoxyuridine + Orthophosphate (R02102, EC 3.1.3.5, 3.1.3.89). Catalysed by 5'-nucleotidase: K3557_12995; 5'/3'-nucleotidase: surE; 5'-nucleotidase: K3557_04900, K3557_18635; 5'-nucleotidase / UDP-sugar diphosphatase: K3557_09940.
* Deoxyuridine <=> Uracil. Deoxyuridine + Orthophosphate <=> Uracil + 2-Deoxy-D-ribose 1-phosphate (R02484, EC 2.4.2.4, 2.4.2.1). Catalysed by thymidine phosphorylase: K3557_10060; purine-nucleoside phosphorylase: deoD.
* (R)-Lactaldehyde <=> Methylglyoxal. (R)-Lactaldehyde + NAD+ <=> Methylglyoxal + NADH + H+ (R02527, EC 1.1.1.79). Catalysed by glyoxylate/hydroxypyruvate reductase: K3557_01000, K3557_03000.
* (R)-S-Lactoylglutathione <=> Methylglyoxal. (R)-S-Lactoylglutathione <=> Glutathione + Methylglyoxal (R02530, EC 4.4.1.5). Catalysed by lactoylglutathione lyase: K3557_05740.
* beta-D-Fructose 6-phosphate <=> alpha-D-Glucose 6-phosphate. alpha-D-Glucose 6-phosphate <=> beta-D-Fructose 6-phosphate (R02740, EC 5.3.1.9). Catalysed by glucose-6-phosphate isomerase: pgi.
* 2-Deoxy-D-ribose 1-phosphate <=> 2-Deoxy-D-ribose 5-phosphate (R02749, EC 5.4.2.7). Catalysed by phosphopentomutase: K3557_10055.
* 2-Deoxy-D-ribose 5-phosphate <=> D-Glyceraldehyde 3-phosphate. 2-Deoxy-D-ribose 5-phosphate <=> D-Glyceraldehyde 3-phosphate + Acetaldehyde (R01066, EC 4.1.2.4). Catalysed by deoxyribose-phosphate aldolase: deoC (K3557_17750).
* 2-Deoxy-D-ribose 5-phosphate <=> Deoxyribose. 2-Deoxy-D-ribose 5-phosphate + ADP <=> Deoxyribose + ATP (R02750, EC 2.7.1.15). Catalysed by ribokinase: K3557_18850.
* 3-Oxoacyl-[acyl-carrier protein] <=> (3R)-3-Hydroxyacyl-[acyl-carrier protein]. (3R)-3-Hydroxyacyl-[acyl-carrier protein] + NADP+ <=> 3-Oxoacyl-[acyl-carrier protein] + NADPH + H+ (R02767, EC 1.1.1.100). Catalysed by 3-oxoacyl-[acyl-carrier protein] reductase: fabG, K3557_11265, K3557_19945.
* (3R)-3-Hydroxyacyl-[acyl-carrier protein] <=> trans-2,3-Dehydroacyl-[acyl-carrier protein]. (3R)-3-Hydroxyacyl-[acyl-carrier protein] <=> trans-2,3-Dehydroacyl-[acyl-carrier protein] + H2O (R10208, EC 4.2.1.59). Catalysed by 3-hydroxyacyl-[acyl-carrier protein] dehydratase / trans-2-decenoyl-[acyl-carrier protein] isomerase: fabA; 3-hydroxyacyl-[acyl-carrier-protein] dehydratase: fabZ.
* UDP-N-acetylmuramoyl-L-alanine <=> UDP-N-acetylmuramoyl-L-alanyl-D-glutamate. ATP + UDP-N-acetylmuramoyl-L-alanine + D-Glutamate <=> ADP + Orthophosphate + UDP-N-acetylmuramoyl-L-alanyl-D-glutamate (R02783, EC 6.3.2.9). Catalysed by UDP-N-acetylmuramoylalanine--D-glutamate ligase: murD (K3557_11840).
* UDP-N-acetylmuramoyl-L-alanyl-gamma-D-glutamyl-L-lysine <=> UDPMurNAc(oyl-L-Ala-D-gamma-Glu-L-Lys-D-Ala-D-Ala). ATP + UDP-N-acetylmuramoyl-L-alanyl-gamma-D-glutamyl-L-lysine + D-Alanyl-D-alanine <=> ADP + Orthophosphate + UDPMurNAc(oyl-L-Ala-D-gamma-Glu-L-Lys-D-Ala-D-Ala) (R04573, EC 6.3.2.10). Catalysed by UDP-N-acetylmuramoyl-tripeptide--D-alanyl-D-alanine ligase: murF.
* UDPMurNAc(oyl-L-Ala-D-gamma-Glu-L-Lys-D-Ala-D-Ala) <=> MurAc(oyl-L-Ala-D-gamma-Glu-L-Lys-D-Ala-D-Ala)-diphospho-undecaprenol. UDPMurNAc(oyl-L-Ala-D-gamma-Glu-L-Lys-D-Ala-D-Ala) + di-trans,poly-cis-Undecaprenyl phosphate <=> UMP + MurAc(oyl-L-Ala-D-gamma-Glu-L-Lys-D-Ala-D-Ala)-diphospho-undecaprenol (R05629, EC 2.7.8.13). Catalysed by phospho-N-acetylmuramoyl-pentapeptide-transferase: mraY.
* MurAc(oyl-L-Ala-D-gamma-Glu-L-Lys-D-Ala-D-Ala)-diphospho-undecaprenol <=> Undecaprenyl-diphospho-N-acetylmuramoyl-(N-acetylglucosamine)-L-alanyl-gamma-D-glutamyl-L-lysyl-D-alanyl-D-alanine. MurAc(oyl-L-Ala-D-gamma-Glu-L-Lys-D-Ala-D-Ala)-diphospho-undecaprenol + UDP-N-acetyl-alpha-D-glucosamine <=> Undecaprenyl-diphospho-N-acetylmuramoyl-(N-acetylglucosamine)-L-alanyl-gamma-D-glutamyl-L-lysyl-D-alanyl-D-alanine + UDP (R05662, EC 2.4.1.227). Catalysed by UDP-N-acetylglucosamine--N-acetylmuramyl-(pentapeptide) pyrophosphoryl-undecaprenol N-acetylglucosamine transferase: K3557_11815.
* XTP <=> Xanthosine 5'-phosphate. XTP + H2O <=> Xanthosine 5'-phosphate + Diphosphate (R02720, EC 3.6.1.66). Catalysed by XTP/dITP diphosphohydrolase: rdgB.
* Pantetheine <=> Pantetheine 4'-phosphate. ATP + Pantetheine <=> ADP + Pantetheine 4'-phosphate (R02971, EC 2.7.1.33). Catalysed by type III pantothenate kinase: K3557_11320.
* UDP-N-acetylmuramoyl-L-alanine <=> UDP-N-acetylmuramate. ATP + UDP-N-acetylmuramate + L-Alanine <=> ADP + Orthophosphate + UDP-N-acetylmuramoyl-L-alanine (R03193, EC 6.3.2.8). Catalysed by UDP-N-acetylmuramate--alanine ligase: murC (K3557_11810).
* 4-Trimethylammoniobutanal <=> 4-Trimethylammoniobutanoate. 4-Trimethylammoniobutanal + NAD+ + H2O <=> 4-Trimethylammoniobutanoate + NADH + H+ (R03283, EC 1.2.1.3). Catalysed by aldehyde dehydrogenase (NAD+): K3557_17745, K3557_17800, K3557_19870.
* 2-Carboxy-2,5-dihydro-5-oxofuran-2-acetate <=> 3-Carboxy-cis,cis-muconate (R03307, EC 5.5.1.2). Catalysed by 3-carboxy-cis,cis-muconate cycloisomerase: K3557_15465.
* 3-Carboxy-cis,cis-muconate <=> 3,4-Dihydroxybenzoate. 3,4-Dihydroxybenzoate + Oxygen <=> 3-Carboxy-cis,cis-muconate (R01631, EC 1.13.11.3). Catalysed by protocatechuate 3,4-dioxygenase, alpha subunit: pcaG (K3557_02555); protocatechuate 3,4-dioxygenase, beta subunit: pcaH (K3557_02560).
* (R)-3-(4-Hydroxyphenyl)lactate <=> 3-(4-Hydroxyphenyl)pyruvate. (R)-3-(4-Hydroxyphenyl)lactate + NAD+ <=> 3-(4-Hydroxyphenyl)pyruvate + NADH + H+ (R03337, EC 1.1.1.237). Catalysed by hydroxycarboxylate dehydrogenase B: K3557_13845.
* (R)-3-(4-Hydroxyphenyl)lactate <=> 3-(4-Hydroxyphenyl)pyruvate. (R)-3-(4-Hydroxyphenyl)lactate + NADP+ <=> 3-(4-Hydroxyphenyl)pyruvate + NADPH + H+ (R03339, EC 1.1.1.237). Catalysed by hydroxycarboxylate dehydrogenase B: K3557_13845.
* 2-Carboxy-2,5-dihydro-5-oxofuran-2-acetate <=> 2-Oxo-2,3-dihydrofuran-5-acetate. 2-Carboxy-2,5-dihydro-5-oxofuran-2-acetate <=> 2-Oxo-2,3-dihydrofuran-5-acetate + CO2 (R03470, EC 4.1.1.44). Catalysed by 4-carboxymuconolactone decarboxylase: pcaC (K3557_02565), K3557_11355, K3557_13780.
* 2',3'-Cyclic AMP <=> 3'-AMP. 2',3'-Cyclic AMP + H2O <=> 3'-AMP (R03537, EC 3.1.4.16). Catalysed by 2',3'-cyclic-nucleotide 2'-phosphodiesterase / 3'-nucleotidase: K3557_15085; 2',3'-cyclic-nucleotide 2'-phosphodiesterase: K3557_05325.
* 3'-AMP <=> Adenosine. 3'-AMP + H2O <=> Adenosine + Orthophosphate (R01562, EC 3.1.3.6). Catalysed by 2',3'-cyclic-nucleotide 2'-phosphodiesterase / 3'-nucleotidase: K3557_15085; 5'/3'-nucleotidase: surE.
* 2',3'-Cyclic UMP <=> 3'-UMP. 2',3'-Cyclic UMP + H2O <=> 3'-UMP (R03538, EC 3.1.4.16). Catalysed by 2',3'-cyclic-nucleotide 2'-phosphodiesterase / 3'-nucleotidase: K3557_15085; 2',3'-cyclic-nucleotide 2'-phosphodiesterase: K3557_05325.
* 3'-UMP <=> Uridine. 3'-UMP + H2O <=> Uridine + Orthophosphate (R01877, EC 3.1.3.6). Catalysed by 2',3'-cyclic-nucleotide 2'-phosphodiesterase / 3'-nucleotidase: K3557_15085; 5'/3'-nucleotidase: surE.
* Carbamate <=> Carbamoyl phosphate. ATP + Carbamate <=> ADP + Carbamoyl phosphate (R01395, EC 6.3.5.5). Catalysed by carbamoyl-phosphate synthase large subunit: carB; carbamoyl-phosphate synthase small subunit: carA.
* L-Selenocysteine <=> L-Alanine + Hydrogen selenide. L-Selenocysteine + Reduced acceptor <=> Hydrogen selenide + L-Alanine + Acceptor (R03599, EC 4.4.1.16). Catalysed by cysteine desulfurase / selenocysteine lyase: K3557_08750.
* Hydrogen selenide <=> Selenophosphoric acid. ATP + Hydrogen selenide + H2O <=> AMP + Selenophosphoric acid + Orthophosphate (R03595, EC 2.7.9.3). Catalysed by selenide, water dikinase: selD (K3557_09910).
* Glutaminyl-tRNA <=> L-Glutamyl-tRNA(Gln). Glutaminyl-tRNA + L-Glutamate + Orthophosphate + ADP <=> L-Glutamyl-tRNA(Gln) + L-Glutamine + ATP + H2O (R03905, EC 6.3.5.7). Catalysed by aspartyl-tRNA(Asn)/glutamyl-tRNA(Gln) amidotransferase subunit A: gatA (K3557_10245), K3557_19700; aspartyl-tRNA(Asn)/glutamyl-tRNA(Gln) amidotransferase subunit B: gatB (K3557_11705); aspartyl-tRNA(Asn)/glutamyl-tRNA(Gln) amidotransferase subunit C: gatC (K3557_10250).
* 2',3'-Cyclic CMP <=> 3'-CMP. 2',3'-Cyclic CMP + H2O <=> 3'-CMP (R03929, EC 3.1.4.16). Catalysed by 2',3'-cyclic-nucleotide 2'-phosphodiesterase / 3'-nucleotidase: K3557_15085; 2',3'-cyclic-nucleotide 2'-phosphodiesterase: K3557_05325.
* 3'-CMP <=> Cytidine. 3'-CMP + H2O <=> Cytidine + Orthophosphate (R02370, EC 3.1.3.6). Catalysed by 2',3'-cyclic-nucleotide 2'-phosphodiesterase / 3'-nucleotidase: K3557_15085; 5'/3'-nucleotidase: surE.
* 3-Hydroxyisovaleryl-CoA <=> 3-Methylcrotonyl-CoA. 3-Hydroxyisovaleryl-CoA <=> 3-Methylcrotonyl-CoA + H2O (R04137, EC 4.2.1.17). Catalysed by 3-hydroxyacyl-CoA dehydrogenase / enoyl-CoA hydratase / 3-hydroxybutyryl-CoA epimerase: K3557_10015.
* (2S,3S)-3-Hydroxy-2-methylbutanoyl-CoA <=> 2-Methylacetoacetyl-CoA. (2S,3S)-3-Hydroxy-2-methylbutanoyl-CoA + NAD+ <=> 2-Methylacetoacetyl-CoA + NADH + H+ (R04203, EC 1.1.1.35). Catalysed by 3-hydroxyacyl-CoA dehydrogenase / enoyl-CoA hydratase / 3-hydroxybutyryl-CoA epimerase: K3557_10015.
* (2S,3S)-3-Hydroxy-2-methylbutanoyl-CoA <=> 2-Methylbut-2-enoyl-CoA. (2S,3S)-3-Hydroxy-2-methylbutanoyl-CoA <=> 2-Methylbut-2-enoyl-CoA + H2O (R04204, EC 4.2.1.17). Catalysed by 3-hydroxyacyl-CoA dehydrogenase / enoyl-CoA hydratase / 3-hydroxybutyryl-CoA epimerase: K3557_10015.
* 2-Methylbut-2-enoyl-CoA <=> (S)-2-Methylbutanoyl-CoA. (S)-2-Methylbutanoyl-CoA + Acceptor <=> 2-Methylbut-2-enoyl-CoA + Reduced acceptor (R03172, EC 1.3.8.7). Catalysed by acyl-CoA dehydrogenase: K3557_10395, K3557_18440.
* 3-(3-Hydroxyphenyl)propanoic acid <=> 3-(2,3-Dihydroxyphenyl)propanoate. 3-(3-Hydroxyphenyl)propanoic acid + Oxygen + NADH + H+ <=> 3-(2,3-Dihydroxyphenyl)propanoate + H2O + NAD+ (R06786, EC 1.14.13.127). Catalysed by 3-(3-hydroxy-phenyl)propionate hydroxylase: K3557_17365.
* Phenylpropanoate <=> cis-3-(Carboxy-ethyl)-3,5-cyclo-hexadiene-1,2-diol. Phenylpropanoate + Oxygen + NADH + H+ <=> cis-3-(Carboxy-ethyl)-3,5-cyclo-hexadiene-1,2-diol + NAD+ (R06782, EC 1.14.12.19). Catalysed by 3-phenylpropionate/trans-cinnamate dioxygenase ferredoxin reductase component: K3557_15975; 3-phenylpropionate/trans-cinnamate dioxygenase ferredoxin component: K3557_10145.
* 5-Hydroxyindoleacetaldehyde <=> 5-Hydroxyindoleacetate. 5-Hydroxyindoleacetaldehyde + NAD+ + H2O <=> 5-Hydroxyindoleacetate + H+ + NADH (R04903, EC 1.2.1.3). Catalysed by aldehyde dehydrogenase (NAD+): K3557_17745, K3557_17800, K3557_19870.
* 5-Hydroxykynurenamine <=> 5-Hydroxykynurenine. 5-Hydroxykynurenamine + CO2 <=> 5-Hydroxykynurenine (R04909, EC 4.1.1.28). Catalysed by aromatic-L-amino-acid/L-tryptophan decarboxylase: K3557_05650, K3557_20280.
* L-Selenocystathionine <=> Selenohomocysteine. L-Selenocystathionine + H2O <=> Selenohomocysteine + Ammonia + Pyruvate (R04941, EC 4.4.1.13). Catalysed by cysteine-S-conjugate beta-lyase: K3557_01310; cysteine-S-conjugate beta-lyase: K3557_01670, K3557_17120.
* Selenohomocysteine <=> L-Selenomethionine. Selenohomocysteine + 5-Methyltetrahydropteroyltri-L-glutamate <=> L-Selenomethionine + Tetrahydropteroyltri-L-glutamate (R09365, EC 2.1.1.13). Catalysed by 5-methyltetrahydrofolate--homocysteine methyltransferase: bmt, K3557_08390.
* L-Selenomethionine <=> Selenomethionyl-tRNA(Met). ATP + L-Selenomethionine + tRNA(Met) <=> AMP + Diphosphate + Selenomethionyl-tRNA(Met) (R04773, EC 6.1.1.10). Catalysed by methionyl-tRNA synthetase: metG (K3557_12660).
* 2',3'-Cyclic GMP <=> Guanosine 3'-phosphate. 2',3'-Cyclic GMP + H2O <=> Guanosine 3'-phosphate (R05135, EC 3.1.4.16). Catalysed by 2',3'-cyclic-nucleotide 2'-phosphodiesterase / 3'-nucleotidase: K3557_15085; 2',3'-cyclic-nucleotide 2'-phosphodiesterase: K3557_05325.
* Guanosine 3'-phosphate <=> Guanosine. Guanosine 3'-phosphate + H2O <=> Guanosine + Orthophosphate (R02148, EC 3.1.3.6). Catalysed by 2',3'-cyclic-nucleotide 2'-phosphodiesterase / 3'-nucleotidase: K3557_15085; 5'/3'-nucleotidase: surE.
* trans-3-Chloroacrylic acid <=> trans-3-Chloroallyl aldehyde. trans-3-Chloroallyl aldehyde + H2O <=> trans-3-Chloroacrylic acid + 2 H+ (R05237, EC 1.2.1.3). Catalysed by aldehyde dehydrogenase (NAD+): K3557_17745, K3557_17800, K3557_19870.
* trans-3-Chloroallyl aldehyde <=> trans-3-Chloro-2-propene-1-ol. trans-3-Chloro-2-propene-1-ol + NAD+ <=> trans-3-Chloroallyl aldehyde + NADH + H+ (R05233, EC 1.1.1.1). Catalysed by alcohol dehydrogenase: K3557_01850; S-(hydroxymethyl)glutathione dehydrogenase / alcohol dehydrogenase: K3557_02535.
* cis-3-Chloroacrylic acid <=> cis-3-Chloroallyl aldehyde. cis-3-Chloroallyl aldehyde + H2O <=> cis-3-Chloroacrylic acid + 2 H+ (R05238, EC 1.2.1.3). Catalysed by aldehyde dehydrogenase (NAD+): K3557_17745, K3557_17800, K3557_19870.
* cis-3-Chloroallyl aldehyde <=> cis-3-Chloro-2-propene-1-ol. cis-3-Chloro-2-propene-1-ol + NAD+ <=> cis-3-Chloroallyl aldehyde + NADH + H+ (R05234, EC 1.1.1.1). Catalysed by alcohol dehydrogenase: K3557_01850; S-(hydroxymethyl)glutathione dehydrogenase / alcohol dehydrogenase: K3557_02535.
* Chloroacetic acid <=> Chloroacetaldehyde. Chloroacetaldehyde + NAD+ + H2O <=> Chloroacetic acid + NADH + H+ (R05286, EC 1.2.1.3). Catalysed by aldehyde dehydrogenase (NAD+): K3557_17745, K3557_17800, K3557_19870.
* Chloroacetic acid <=> Glycolate. Chloroacetic acid + H2O <=> Glycolate + Hydrochloric acid (R05287, EC 3.8.1.2). Catalysed by 2-haloacid dehalogenase: K3557_15435.
* 2-Chloromaleylacetate <=> 2-Maleylacetate. 2-Chloromaleylacetate + NADH <=> 2-Maleylacetate + NAD+ + Cl- (R05355, EC 1.3.1.32). Catalysed by maleylacetate reductase: K3557_02020.
* 4-Chlorophenol <=> 4-Chlorocatechol. 4-Chlorophenol + Oxygen + NADPH + H+ <=> 4-Chlorocatechol + NADP+ + H2O (R05441, EC 1.14.13.20). Catalysed by 2,4-dichlorophenol 6-monooxygenase: K3557_01990.
* Cobalt-precorrin 3 <=> Cobalt-precorrin 4. Cobalt-precorrin 3 + S-Adenosyl-L-methionine <=> Cobalt-precorrin 4 + S-Adenosyl-L-homocysteine (R05809, EC 2.1.1.131). Catalysed by precorrin-3B C17-methyltransferase / cobalt-factor III methyltransferase: cobJ.
* L-Allothreonine <=> Glycine. L-Allothreonine <=> Glycine + Acetaldehyde (R06171, EC 4.1.2.48). Catalysed by threonine aldolase: K3557_04030, K3557_13450, K3557_13455, K3557_13465, ltaE.
* (R,R)-Tartaric acid <=> 2-Hydroxy-3-oxosuccinate. (R,R)-Tartaric acid + NAD+ <=> 2-Hydroxy-3-oxosuccinate + NADH + H+ (R06180, EC 1.1.1.93). Catalysed by tartrate dehydrogenase/decarboxylase / D-malate dehydrogenase: K3557_01805.
* 3-Fluoro-cis,cis-muconate <=> 4-Fluoromuconolactone (R08116, EC 5.5.1.1). Catalysed by muconate cycloisomerase: K3557_12850.
* (S)-2-Aminobutanoate <=> 2-Oxobutanoate. (S)-2-Aminobutanoate + 2-Oxoglutarate <=> 2-Oxobutanoate + L-Glutamate (R10991, EC 2.6.1.42). Catalysed by branched-chain amino acid aminotransferase: K3557_14055, K3557_18375, K3557_18860.
* (S)-2-Aminobutanoate <=> gamma-L-Glutamyl-L-2-aminobutyrate. ATP + L-Glutamate + (S)-2-Aminobutanoate <=> ADP + Orthophosphate + gamma-L-Glutamyl-L-2-aminobutyrate (R10993, EC 6.3.2.2). Catalysed by glutamate---cysteine ligase: K3557_14670.
* gamma-L-Glutamyl-L-2-aminobutyrate <=> Ophthalmate. ATP + gamma-L-Glutamyl-L-2-aminobutyrate + Glycine <=> ADP + Orthophosphate + Ophthalmate (R10994, EC 6.3.2.3). Catalysed by glutathione synthase: gshB.
* H. pylori KDO2-lipid IVA <=> Stearoyl-KDO2-lipid IVA. Octadecanoyl-[acyl-carrier protein] + H. pylori KDO2-lipid IVA <=> Stearoyl-KDO2-lipid IVA + Acyl-carrier protein (R12193, EC 2.3.1.-). Catalysed by Kdo2-lipid IVA lauroyltransferase/acyltransferase: K3557_07515.
* Acyl-[acyl-carrier protein] <=> Acyl phosphate. Acyl-[acyl-carrier protein] + Orthophosphate <=> Acyl phosphate + Acyl-carrier protein (R12240, EC 2.3.1.274). Catalysed by phosphate acyltransferase: plsX (K3557_06265).
* Acyl-[acyl-carrier protein] + Malonyl-[acyl-carrier protein] <=> 3-Oxoacyl-[acyl-carrier protein] + CO2 + Acyl-carrier protein (R02768, EC 2.3.1.179, 2.3.1.41). Catalysed by 3-oxoacyl-[acyl-carrier-protein] synthase I: fabB; 3-oxoacyl-[acyl-carrier-protein] synthase II: fabF.

## Other genes on the map
* ccoN (K3557_13390): (GenBank) cytochrome-c oxidase, cbb3-type subunit I [K00404; EC 7.1.1.9]
* ccoN (K3557_15015): (GenBank) cytochrome-c oxidase, cbb3-type subunit I [K00404; EC 7.1.1.9]
* ccoO (K3557_13385): (GenBank) cytochrome-c oxidase, cbb3-type subunit II [K00405]
* ccoO (K3557_15010): (GenBank) cytochrome-c oxidase, cbb3-type subunit II [K00405]
* ccoP (K3557_13375): (GenBank) cytochrome-c oxidase, cbb3-type subunit III [K00406]
* ccoP (K3557_15000): (GenBank) cytochrome-c oxidase, cbb3-type subunit III [K00406]
* K3557_13380: cbb3-type cytochrome c oxidase subunit 3 [K00407]
* K3557_15005: cbb3-type cytochrome c oxidase subunit 3 [K00407]
* petA (K3557_19300): (GenBank) ubiquinol-cytochrome c reductase iron-sulfur subunit [K00411; EC 7.1.1.8]
* petB (K3557_19305): (GenBank) cytochrome b [K00412]
* K3557_19310: cytochrome c1 [K00413]
* K3557_17200: F0F1 ATP synthase subunit A [K02108]
* K3557_17185: F0F1 ATP synthase subunit B [K02109]
* K3557_17190: F0F1 ATP synthase subunit B' [K02109]
* K3557_17195: F0F1 ATP synthase subunit C [K02110]
* atpA (K3557_03915): (GenBank) F0F1 ATP synthase subunit alpha [K02111; EC 7.1.2.2, 7.2.2.1]
* atpD (K3557_03925): (GenBank) F0F1 ATP synthase subunit beta [K02112; EC 7.1.2.2, 7.2.2.1]
* K3557_03910: F0F1 ATP synthase subunit delta [K02113]
* K3557_03930: F0F1 ATP synthase subunit epsilon [K02114]
* K3557_03920: F0F1 ATP synthase subunit gamma [K02115]
* K3557_03360: cytochrome c oxidase assembly protein [K02258]
* K3557_03600: cytochrome c oxidase subunit 1 [K02274; EC 7.1.1.9]
* K3557_03795: cbb3-type cytochrome c oxidase subunit I [K02274; EC 7.1.1.9]
* K3557_13360: cbb3-type cytochrome c oxidase subunit I [K02274; EC 7.1.1.9]
* coxB (K3557_03345): (GenBank) cytochrome c oxidase subunit II [K02275; EC 7.1.1.9]
* K3557_03790: cytochrome c oxidase subunit II [K02275; EC 7.1.1.9]
* K3557_13365: cytochrome C oxidase subunit I [K02275; EC 7.1.1.9]
* K3557_03365: cytochrome c oxidase subunit 3 [K02276; EC 7.1.1.9]
* K3557_03800: cytochrome c oxidase subunit 3 [K02276; EC 7.1.1.9]
* K3557_03805: heme-copper oxidase subunit III family protein [K02276; EC 7.1.1.9]
* K3557_03810: cytochrome C oxidase subunit IV family protein [K02277; EC 7.1.1.9]
* K3557_11860: penicillin-binding protein 2 [K03587; EC 3.4.16.4]
* mtgA (K3557_18515): (GenBank) monofunctional biosynthetic peptidoglycan transglycosylase [K03814; EC 2.4.99.28]
* K3557_10780: PBP1A family penicillin-binding protein [K05366; EC 2.4.99.28, 3.4.16.4]
* pbpC (K3557_20005): (GenBank) penicillin-binding protein 1C [K05367; EC 2.4.99.28]
* mrdA (K3557_01010): (GenBank) penicillin-binding protein 2 [K05515; EC 3.4.16.4]
* K3557_12805: D-alanyl-D-alanine carboxypeptidase [K07258; EC 3.4.16.4]
* dacB (K3557_01185): (GenBank) D-alanyl-D-alanine carboxypeptidase/D-alanyl-D-alanine-endopeptidase [K07259; EC 3.4.16.4, 3.4.21.-]
* K3557_13335: cytochrome c family protein [K08738]
* K3557_15070: c-type cytochrome [K08738]
* K3557_19930: cytochrome C [K08738]
* K3557_13315: lysine N(6)-hydroxylase/L-ornithine N(5)-oxygenase family protein [K10531; EC 1.14.13.195, 1.14.13.196]

## Modules complete in this genome
* Valine/isoleucine biosynthesis, pyruvate => valine / 2-oxobutanoate => isoleucine (M00019)
* Serine biosynthesis, glycerate-3P => serine (M00020)
* Cysteine biosynthesis, serine => cysteine (M00021)
* Shikimate pathway, phosphoenolpyruvate + erythrose-4P => chorismate (M00022)
* Tryptophan biosynthesis, chorismate => tryptophan (M00023)
* Tetrahydrofolate biosynthesis, GTP => THF (M00126)
* C10-C20 isoprenoid biosynthesis, bacteria (M00364)
* Ornithine biosynthesis, glutamate => ornithine (M00028)
* Pyrimidine degradation, uracil => beta-alanine, thymine => 3-aminoisobutanoate (M00046)
* De novo purine biosynthesis, PRPP + glutamine => IMP (M00048)
* Adenine ribonucleotide biosynthesis, IMP => ADP,ATP (M00049)
* Guanine ribonucleotide biosynthesis, IMP => GDP,GTP (M00050)
* Pyrimidine ribonucleotide biosynthesis, UMP => UDP/UTP,CDP/CTP (M00052)
* Cytochrome c oxidase, cbb3-type (M00156)
* Polyamine biosynthesis, arginine => ornithine => putrescine (M00134)
* beta-Oxidation, acyl-CoA synthesis (M00086)
* C1-unit interconversion, prokaryotes (M00140)
* NADH:quinone oxidoreductase, prokaryotes (M00144)
* Succinate dehydrogenase, prokaryotes (M00149)
* Citrate cycle, first carbon oxidation, oxaloacetate => 2-oxoglutarate (M00010)
* Citrate cycle, second carbon oxidation, 2-oxoglutarate => oxaloacetate (M00011)
* Glycolysis, core module involving three-carbon compounds (M00002)
* Gluconeogenesis, oxaloacetate => fructose-6P (M00003)
* PRPP biosynthesis, ribose-5P => PRPP (M00005)
* NAD biosynthesis, aspartate => quinolinate => NAD (M00115)
* Glutathione biosynthesis, glutamate => glutathione (M00118)
* Pentose phosphate pathway, non-oxidative phase, fructose-6P => ribose-5P (M00007)
* Entner-Doudoroff pathway, glucose-6P => glyceraldehyde-3P + pyruvate (M00008)
* Citrate cycle (TCA cycle, Krebs cycle) (M00009)
* Proline biosynthesis, glutamate => proline (M00015)
* Lysine biosynthesis, succinyl-DAP pathway, aspartate => lysine (M00016)
* Coenzyme A biosynthesis, pantothenate => CoA (M00120)
* Ethylmalonyl pathway (M00373)
* Cobalamin biosynthesis, cobyrinate a,c-diamide => cobalamin (M00122)
* Biotin biosynthesis, pimeloyl-ACP/CoA => biotin (M00123)
* C5 isoprenoid biosynthesis, non-mevalonate pathway (M00096)
* Propanoyl-CoA metabolism, propanoyl-CoA => succinyl-CoA (M00741)
* Denitrification, nitrate => nitrogen (M00529)
* Cytochrome bc1 complex respiratory unit (M00151)
* Cytochrome c oxidase, prokaryotes (M00155)
* UDP-Glc biosynthesis, Glc => UDP-Glc (M00549)
* Betaine biosynthesis, choline => betaine (M00555)
* Glycine cleavage system (M00621)
* Assimilatory nitrate reduction, nitrate => ammonia (M00531)
* Sulfur oxidation, SOX system, thiosulfate => sulfate (M00595)
* Isoleucine biosynthesis, threonine => 2-oxobutanoate => isoleucine (M00570)
* Pimeloyl-ACP biosynthesis, BioC-BioH pathway, malonyl-ACP => pimeloyl-ACP (M00572)
* F-type ATPase, prokaryotes and chloroplasts (M00157)
* Leucine biosynthesis, 2-oxoisovalerate => 2-oxoisocaproate (M00432)
* Fatty acid biosynthesis, initiation (M00082)
* Fatty acid biosynthesis, elongation (M00083)
* Pyruvate oxidation, pyruvate => acetyl-CoA (M00307)
* beta-Oxidation (M00087)
* Phosphatidylcholine (PC) biosynthesis, PE => PC (M00091)
* Phosphatidylethanolamine (PE) biosynthesis, PA => PS => PE (M00093)
* CAM (Crassulacean acid metabolism), light (M00169)
* Arginine biosynthesis, ornithine => arginine (M00844)
* Lipoic acid biosynthesis, plants and bacteria, octanoyl-ACP => dihydrolipoyl-E2/H (M00881)
* Molybdenum cofactor biosynthesis, GTP => molybdenum cofactor (M00880)
* Proline degradation, proline => glutamate (M00970)
* Guanine ribonucleotide degradation, GMP => Urate (M00959)
* Cobalamin biosynthesis, aerobic, uroporphyrinogen III => precorrin 2 => cobyrinate a,c-diamide (M00925)
* UDP-GlcNAc biosynthesis, prokaryotes, Fru-6P => UDP-GlcNAc (M00909)
* Adenine ribonucleotide degradation, AMP => Urate (M00958)
* Ectoine degradation, ectoine => aspartate (M00919)
* PreQ1 biosynthesis, GTP => 7-Aminomethyl-7-deazaguanine (M00988)
* Dimethylsulfoniopropionate (DMSP) degradation, demethylation pathway, DMSP => methanethiol (M00990)
